Zeatin biosynthesis in Nitrobacter hamburgensis (strain X14 / DSM 10229)
Subsystem of Path2Models BMID000000141652, a genome-scale metabolic model of Nitrobacter hamburgensis (strain X14 / DSM 10229). It holds 1 reaction and 1 gene.
The model assigns no subsystems; reactions are grouped by the KEGG pathway of their KEGG reaction, so a group may be only a fragment of its pathway. Arrows are two-way because the pipeline did not curate directions.

reaction | equation | compartment | EC | gene rule | PMID
delta2-isopentenyl-diphosphate:tRNA isopentenyltransferase | Dimethylallyl diphosphate + polynucleotide ⇌ diphosphate(3-) + tRNA containing 6-isopentenyladenosine | intracellular | 2.5.1.75, 2.5.1.8 | Nham_2723 | -